AGORA2 Streptococcus agalactiae MRI Z1 012: Methionine and cysteine metabolism
Organism: Streptococcus agalactiae MRI Z1 012
24 reactions and 30 genes.

reaction | equation | compartment | EC | gene rule | PMID
HSERTA: homoserine O-trans-acetylase | Acetyl-CoA + L-homoserine ⇌ O-Acetyl-L-homoserine + CoA | cytosol | 2.3.1.31 | - | -
AHSERL3: O-Acetyl-L-homoserine acetate-lyase | O-Acetyl-L-homoserine + Reduced thioredoxin + thiosulfate(2-) ⇌ Acetate + H+ + L-homocysteine + Sulfite + Oxidized thioredoxin | cytosol | 2.5.1.49 | - | -
CYSS3r: cysteine synthase (Thiosulfate) | O-Acetyl-L-serine + Reduced thioredoxin + thiosulfate(2-) ⇌ Acetate + L-cysteine + H+ + Sulfite + Oxidized thioredoxin | cytosol | 2.5.1.47 | SAG0139_RS119455 | -
CYSDS: Cysteine Desulfhydrase | L-cysteine + H2O → Hydrogen sulfide + Ammonium + Pyruvate | cytosol | 4.4.1.1 | WP_000568324.1 or SAG0139_RS121005 | -
CYSS: cysteine synthase | O-Acetyl-L-serine + Hydrogen sulfide → Acetate + L-cysteine + H+ | cytosol | 2.5.1.47 | 1154863.3.361_5.peg | -
SLBSL: 3-sulfolactate bisulfite-lyase | 3-Sulfolactate ⇌ H+ + Pyruvate + Sulfite | cytosol | - | gloA or SAG0139_RS112205 | -
HMR_6515: 3-Mercaptopyruvate:Cyanide Sulfurtransferase | 3-mercaptopyruvate + Sulfite → Pyruvate + thiosulfate(2-) | cytosol | 2.8.1.2 | SAG0139_RS113475 or WP_000009961.1 | -
METSOXR1r: L-methionine-S-oxide reductase, reversible | L-Methionine Sulfoxide + Reduced thioredoxin ⇌ H2O + L-methionine + Oxidized thioredoxin | cytosol | 1.8.4.13, 1.8.4.14 | SAG0139_RS112080 | -
METAT: Methionine Adenosyltransferase | ATP + H2O + L-methionine → S-Adenosyl-L-methionine + phosphate + Diphosphate | cytosol | 2.5.1.6 | SAG0139_RS114650 | -
5MTHCYST: Methyltransferase | 5 Methyltetrahydropteroyltri L glutamate + S-Adenosyl-L-homocysteine + H+ ⇌ S-Adenosyl-L-methionine + Tetrahydropteroyltri L glutamate | cytosol | 2.1.1.- | WP_000241559.1 or SAG0139_RS118090 | -
AMTH3A3CPT: S-adenosyl-L-methionine:S-adenosyl-L-methionine 3-amino-3-carboxypropyltransferase | 3 S-Adenosyl-L-methionine ⇌ 3 5-Methylthioadenosine + 4 H+ + Nicotianamine | cytosol | - | SAG0139_RS119455 | -
HCYSMT: homocysteine S-methyltransferase | S-Adenosyl-L-methionine + L-homocysteine → S-Adenosyl-L-homocysteine + H+ + L-methionine | cytosol | 2.1.1.10 | 1154863.3.150.peg | -
AHC: Adenosylhomocysteinase | S-Adenosyl-L-homocysteine + H2O ⇌ Adenosine + L-homocysteine | cytosol | 3.3.1.1 | WP_000158740.1 or SAG0139_RS118205 or WP_000128173.1 | -
CYSTS: Cystathionine Beta-Synthase | L-homocysteine + L-serine → L-cystathionine + H2O | cytosol | 4.2.1.22 | 1154863.3.361_5.peg | -
CYSTL: cystathionine b-lyase | L-cystathionine + H2O → L-homocysteine + Ammonium + Pyruvate | cytosol | 4.4.1.8 | 1154863.3.41_18.peg | -
HCYSMT2: Homocysteine Methyltransferase | L-homocysteine + S-Methyl-L-methionine → H+ + 2 L-methionine | cytosol | 2.1.1.10 | SAG0139_RS120455 or WP_000532330.1 | -
METSr: 5-MethyltetrahydrofolateL-homocysteine S-methyltransferase | 5-Methyltetrahydrofolate + L-homocysteine ⇌ H+ + L-methionine + 5,6,7,8-Tetrahydrofolate | cytosol | 2.1.1.13 | - | -
MTHPTGHM: 5 methyltetrahydropteroyltriglutamate homocysteine S methyltransferase | 5 Methyltetrahydropteroyltri L glutamate + L-homocysteine → L-methionine + Tetrahydropteroyltri L glutamate | cytosol | 2.1.1.14 | 1154863.3.626_18.peg | -
AHCYSNS_r: S-adenosylhomocysteine nucleosidase reversible | S-Adenosyl-L-homocysteine + H2O ⇌ Adenine + S-Ribosyl-L-homocysteine | cytosol | 3.2.2.9 | SAG0139_RS111970 and SAG0139_RS111970 | -
RHCCE: S-ribosylhomocysteine cleavage enzyme | S-Ribosyl-L-homocysteine → 4,5-dihydroxy-2,3-pentanedione + L-homocysteine | cytosol | 4.4.1.21 | SAG0139_RS118360 or WP_000159885.1 | -
MCLOR: 3-Mercaptolactate:NAD+ Oxidoreductase | 3-Mercaptolactate + NAD+ ⇌ H+ + 3-mercaptopyruvate + NADH | cytosol | 1.1.1.27 | SAG0139_RS116210 or SAG0139_RS115865 or WP_000197060.1 or QOR44_RS04470 | -
MCPST: 3-Mercaptopyruvate Sulfurtransferase | hydrogen cyanide + 3-mercaptopyruvate → H+ + Pyruvate + thiocyanate | cytosol | 2.8.1.2 | WP_000009961.1 or SAG0139_RS113475 | -
SERATi: Serine acetyltransferase (EC 2.3.1.30) | Acetyl-CoA + L-serine → O-Acetyl-L-serine + CoA | cytosol | 2.3.1.30 | 1154863.3.721_1.peg | -
r0060: L-Serine Ammonia-Lyase Ec:4.3.1.17 | L-serine → Ammonium + Pyruvate | cytosol | 4.3.1.17 | SAG0139_RS116590 and SAG0139_RS116595 | -